# Cardiolipin Biosynthesis CL(8:0/i-13:0/a-15:0/24:0) (SMP0378074)

Organism: Homo sapiens
Category: Metabolite Pathway / Metabolic

## Description
Cardiolipin (CL) is an important component of the inner mitochondrial membrane where it constitutes about 20% of the total lipid composition. It is essential for the optimal function of numerous enzymes that are involved in mitochondrial energy metabolism (Wikipedia). Cardiolipin biosynthesis occurs mainly in the mitochondria, but there also exists an alternative synthesis route for CDP-diacylglycerol that takes place in the endoplasmic reticulum. This second route may supplement this pathway. All membrane-localized enzymes are coloured dark green in the image. First, dihydroxyacetone phosphate (or glycerone phosphate) from glycolysis is used by the cytosolic enzyme glycerol-3-phosphate dehydrogenase [NAD(+)] to synthesize sn-glycerol 3-phosphate. Second, the mitochondrial outer membrane enzyme glycerol-3-phosphate acyltransferase esterifies an acyl-group to the sn-1 position of sn-glycerol 3-phosphate to form 1-acyl-sn-glycerol 3-phosphate (lysophosphatidic acid or LPA). Third, the enzyme 1-acyl-sn-glycerol-3-phosphate acyltransferase converts LPA into phosphatidic acid (PA or 1,2-diacyl-sn-glycerol 3-phosphate) by esterifying an acyl-group to the sn-2 position of the glycerol backbone. PA is then transferred to the inner mitochondrial membrane to continue cardiolipin synthesis. Fourth, magnesium-dependent phosphatidate cytidylyltransferase catalyzes the conversion of PA into CDP-diacylglycerol. Fifth, CDP-diacylglycerol--glycerol-3-phosphate 3-phosphatidyltransferase synthesizes phosphatidylglycerophosphate (PGP). Sixth, phosphatidylglycerophosphatase and protein-tyrosine phosphatase dephosphorylates PGP to form phosphatidylglycerol (PG). Last, cardiolipin synthase catalyzes the synthesis of cardiolipin by transferring a phosphatidyl group from a second CDP-diacylglycerol to PG. It requires a divalent metal cation cofactor.

## Proteins
Glycerol-3-phosphate dehydrogenase [NAD(+)], cytoplasmic (GPD1, P21695); 1-Acyl-sn-glycerol-3-phosphate acyltransferase epsilon (AGPAT5, Q9NUQ2); Phosphatidate cytidylyltransferase 2 (CDS2, O95674); CDP-diacylglycerol--glycerol-3-phosphate 3-phosphatidyltransferase, mitochondrial (PGS1, Q32NB8); Phosphatidylglycerophosphatase and protein-tyrosine phosphatase 1 (PTPMT1, Q8WUK0); Cardiolipin synthase (CRLS1, Q9UJA2); Glycerol-3-phosphate acyltransferase

## Genes in the diagram
GPAM

## Metabolites
Coenzyme A; Cytidine monophosphate; Cytidine triphosphate; Dihydroxyacetone phosphate; Glycerol 3-phosphate; Hydrogen Ion; Isotridecanoyl-CoA; LysoPA(8:0/0:0); NAD; NADH; Octanoyl-CoA; PA(8:0/i-13:0); PG(16:0/16:0); Phosphate; Pyrophosphate; Water

## Reactions among these elements
1. Dihydroxyacetone phosphate + NADH => Glycerol 3-phosphate + NAD; enzyme: Glycerol-3-phosphate dehydrogenase [NAD(+)], cytoplasmic (GPD1)
2. Octanoyl-CoA + Glycerol 3-phosphate => Coenzyme A + LysoPA(8:0/0:0); enzyme: Glycerol-3-phosphate acyltransferase (GPAM)
3. LysoPA(8:0/0:0) + Isotridecanoyl-CoA => Coenzyme A + PA(8:0/i-13:0); enzyme: 1-Acyl-sn-glycerol-3-phosphate acyltransferase epsilon

## References
PMID 16678169, PMID 21173190, PMID 22409430, PMID 16460752, PMID 24549054, PMID 7772607, PMID 14702039, PMID 17974005